Cell wall biosynthesis in Pseudomonas aeruginosa DQ8
Subsystem of AGORA2 Pseudomonas aeruginosa DQ8, a genome-scale metabolic model of Pseudomonas aeruginosa DQ8, version 2.01. It holds 38 reactions and 39 genes.
Reactions are grouped by the subsystem they have in other AGORA2 strains.

1. dTDP-4-amino-4,6-dideoxy-D-glucose ammonia-lyase(dTDP-3-oxo-4,6-dideoxy-D-glucose-forming) (ADDGAL)
   dTDP-4-amino-4,6-dideoxy-D-galactose <=> dTDP-3-oxo-4,6-dideoxy-D-glucose + Ammonium  (cytoplasm)
   Genes: B350_RS0127345 or B350_RS0117085 or WP_003116180.1

2. R07384 (CDPEAS)
   CMP + 2 proton + Plasmenylethanolamine <=> 1-Alkenyl-2-acylglycerol + CDP-ethanolamine(1-)  (cytoplasm)
   Genes: B350_RS0120480 or WP_003094129.1

3. Plasmenylethanolamine ethanolamine phosphohydrolase (PLASMETHAPH)
   Water + Plasmenylethanolamine <=> 1-Alkenyl-2-acylglycerol + O-phosphonatoethanaminium(1-)  (cytoplasm)
   Genes: B350_RS0118725 or B350_RS0118385 or WP_003111200.1

4. Ethanolamine ammonia-lyase (ETHAAL), EC 4.3.1.7
   Ethanolamine => Acetaldehyde + Ammonium  (cytoplasm)
   Genes: B350_RS0109745 or B350_RS0109750 or B350_RS0100705 or WP_019395687.1

5. Ethanolamine phosphorylase (ETHAP), EC 4.99.1.-
   Ethanolamine + hydrogenphosphate => (2-Aminoethyl)phosphonate + Hydrogen peroxide  (cytoplasm)
   Genes: B350_RS0125790

6. glucosamine-1-phosphate N-acetyltransferase (G1PACT), EC 2.3.1.157
   Acetyl-CoA + D-Glucosamine 1-phosphate => N-Acetyl-D-glucosamine 1-phosphate + Coenzyme A + proton  (cytoplasm)
   Genes: 1211113.3.3436_5_4.peg

7. glutamine synthetase (uaaAgld) (GLNSP1), EC 6.3.1.2
   ATP + Ammonium + Undecaprenyl-diphospho-N-acetylmuramoyl-(N-acetylglucosamine)-L-alanyl-D-glutamyl-L-lysyl-D-alanyl-D-alanine => ADP + proton + hydrogenphosphate + Undecaprenyl-diphospho-N-acetylmuramoyl-(N-acetylglucosamine)-L-alanyl-D-glutaminyl-L-lysyl-D-alanyl-D-alanine  (cytoplasm)
   Genes: B350_RS0115125

8. Hexadecanoyl(palmitoyl)-glycerol-3-phosphate O-acyltransferase (HDG3PACT)
   Glycerol 3-phosphate + fa6coa,Iso-C16:0 CoA Isohexadecanoyl-CoA <=> 1-hexadecanoyl-sn-glycerol 3-phosphate + Coenzyme A  (cytoplasm)
   Genes: WP_003085061.1 or B350_RS0128955 or (B350_RS0112825 and B350_RS0105590)

9. phosphoglucosamine mutase (PGAMT), EC 5.4.2.10
   D-Glucosamine 1-phosphate <=> D-Glucosamine 6-phosphate  (cytoplasm)
   Genes: 1211113.3.1821_3.peg

10. Stearoyl-glycerol-3-phosphate O-acyltransferase (SGAT)
   Glycerol 3-phosphate + Stearoyl-CoA (n-C18:0CoA) => 1-octadecanoyl-sn-glycerol 3-phosphate + Coenzyme A  (cytoplasm)
   Genes: WP_003085061.1 or B350_RS0128955 or (B350_RS0112825 and B350_RS0105590)

11. Tetradecanoyl-CoA(myristoyl)-glycerol-3-phosphate O-acyltransferase (TDG3PACT)
   Glycerol 3-phosphate + Tetradecanoyl-CoA (n-C14:0CoA) <=> 1-tetradecanoyl-sn-glycerol 3-phosphate + Coenzyme A  (cytoplasm)
   Genes: B350_RS0128955 or WP_003085061.1 or (B350_RS0112825 and B350_RS0105590)

12. DTDP-4-Dehydrorhamnose 3, 5-Epimerase (TDPDRE), EC 5.1.3.13
   dTDP-4-dehydro-6-deoxy-alpha-D-glucose(2-) => dTDP-4-dehydro-6-deoxy-L-mannose(2-)  (cytoplasm)
   Genes: B350_RS0119590 or WP_003105520.1

13. myristoyl-lipoteichoic acid synthesis (n=24), linked, N-acetylglucosamine substituted (TECA5S140), EC 2.7.8.-
   Myristoyllipoteichoic acid (n=24), linked, unsubstituted + 24 UDP-N-acetyl-alpha-D-glucosamine(2-) <=> 24 proton + Myristoyllipoteichoic acid (n=24), linked, N-acetyl-D-glucosamine + 24 UDP  (cytoplasm)
   Genes: B350_RS0131930

14. palmitoyl-lipoteichoic acid synthesis (n=24), linked, N-acetylglucosamine substituted (TECA5S160), EC 2.7.8.-
   Palmitoyllipoteichoic acid (n=24), linked, unsubstituted + 24 UDP-N-acetyl-alpha-D-glucosamine(2-) <=> 24 proton + Palmitoyllipoteichoic acid (n=24), linked, N-acetyl-D-glucosamine + 24 UDP  (cytoplasm)
   Genes: B350_RS0131930

15. stearoyl-lipoteichoic acid synthesis (n=24), linked, N-acetylglucosamine substituted (TECA5S180), EC 2.7.8.-
   Stearoyllipoteichoic acid (n=24), linked, unsubstituted + 24 UDP-N-acetyl-alpha-D-glucosamine(2-) <=> 24 proton + Stearoyllipoteichoic acid (n=24), linked, N-acetyl-D-glucosamine + 24 UDP  (cytoplasm)
   Genes: B350_RS0131930

16. anteisopentadecanoyl-lipoteichoic acid synthesis (n=24), linked, N-acetylglucosamine substituted (TECA5SAI15), EC 2.7.8.-
   Anteisopentadecanoyllipoteichoic acid (n=24), linked, unsubstituted + 24 UDP-N-acetyl-alpha-D-glucosamine(2-) <=> Anteisopentadecanoyllipoteichoic acid (n=24), linked, N-acetyl-D-glucosamine + 24 proton + 24 UDP  (cytoplasm)
   Genes: B350_RS0131930

17. anteisoheptadecanoyl-lipoteichoic acid synthesis (n=24), linked, N-acetylglucosamine substituted (TECA5SAI17), EC 2.7.8.-
   Anteisoheptadecanoyllipoteichoic acid (n=24), linked, unsubstituted + 24 UDP-N-acetyl-alpha-D-glucosamine(2-) <=> Anteisoheptadecanoyllipoteichoic acid (n=24), linked, N-acetyl-D-glucosamine + 24 proton + 24 UDP  (cytoplasm)
   Genes: B350_RS0131930

18. isotetradecanoyl-lipoteichoic acid synthesis (n=24), linked, N-acetylglucosamine substituted (TECA5SI14), EC 2.7.8.-
   Isotetradecanoyllipoteichoic acid (n=24), linked, unsubstituted + 24 UDP-N-acetyl-alpha-D-glucosamine(2-) <=> 24 proton + Isotetradecanoyllipoteichoic acid (n=24), linked, N-acetyl-D-glucosamine + 24 UDP  (cytoplasm)
   Genes: B350_RS0131930

19. isopentadecanoyl-lipoteichoic acid synthesis (n=24), linked, N-acetylglucosamine substituted (TECA5SI15), EC 2.7.8.-
   Isopentadecanoyllipoteichoic acid (n=24), linked, unsubstituted + 24 UDP-N-acetyl-alpha-D-glucosamine(2-) <=> 24 proton + Isopentadecanoyllipoteichoic acid (n=24), linked, N-acetyl-D-glucosamine + 24 UDP  (cytoplasm)
   Genes: B350_RS0131930

20. isohexadecanoyl-lipoteichoic acid synthesis (n=24), linked, N-acetylglucosamine substituted (TECA5SI16), EC 2.7.8.-
   Isohexadecanoyllipoteichoic acid (n=24), linked, unsubstituted + 24 UDP-N-acetyl-alpha-D-glucosamine(2-) <=> 24 proton + Isohexadecanoyllipoteichoic acid (n=24), linked, N-acetyl-D-glucosamine + 24 UDP  (cytoplasm)
   Genes: B350_RS0131930

21. isoheptadecanoyl-lipoteichoic acid synthesis (n=24), linked, N-acetylglucosamine substituted (TECA5SI17), EC 2.7.8.-
   Isoheptadecanoyllipoteichoic acid (n=24), linked, unsubstituted + 24 UDP-N-acetyl-alpha-D-glucosamine(2-) <=> 24 proton + Isoheptadecanoyllipoteichoic acid (n=24), linked, N-acetyl-D-glucosamine + 24 UDP  (cytoplasm)
   Genes: B350_RS0131930

22. UDP-N-acetylenolpyruvoylglucosamine reductase (UAPGR), EC 1.1.1.158
   proton + Nicotinamide adenine dinucleotide phosphate - reduced + UDP-N-acetyl-3-O-(1-carboxyvinyl)-D-glucosamine => Nicotinamide adenine dinucleotide phosphate + UDP-N-acetylmuramate  (cytoplasm)
   Genes: B350_RS0105550 or WP_003106928.1

23. UDP-N-acetylmuramoyl-L-alanine synthetase (UAMAS), EC 6.3.2.8
   L-alanine + ATP + UDP-N-acetylmuramate => ADP + proton + hydrogenphosphate + UDP-N-acetylmuramoyl-L-alanine  (cytoplasm)
   Genes: B350_RS0120460

24. UDP-N-acetylmuramoyl-L-alanyl-D-glutamate synthetase (UAMAGS), EC 6.3.2.9
   ATP + D-Glutamate + UDP-N-acetylmuramoyl-L-alanine => ADP + proton + hydrogenphosphate + UDP-N-acetylmuramoyl-L-alanyl-D-glutamate  (cytoplasm)
   Genes: WP_003103104.1 or B350_RS0120475

25. UDP-N-acetylmuramoyl-L-alanyl-D-glutamate:L-lysine ligase (AMAGLL)
   ATP + L-lysine + UDP-N-acetylmuramoyl-L-alanyl-D-glutamate <=> ADP + proton + hydrogenphosphate + UDP-N-acetylmuramoyl-L-alanyl-alpha-D-glutamyl-L-lysine  (cytoplasm)
   Genes: B350_RS0104760 or WP_003096321.1

26. UDP-N-acetylmuramoyl-L-alanyl-D-glutamyl-meso-2,6-diaminopimelate synthetase (UAAGDS), EC 6.3.2.13
   meso-2,6-Diaminoheptanedioate + ATP + UDP-N-acetylmuramoyl-L-alanyl-D-glutamate => ADP + proton + hydrogenphosphate + UDP-N-acetylmuramoyl-L-alanyl-D-gamma-glutamyl-meso-2,6-diaminopimelate  (cytoplasm)
   Genes: B350_RS0120490

27. UDP-N-acetylmuramoyl-L-alanyl-D-glutamyl-meso-2,6-diaminopimeloyl-D-alanyl-D-alanine synthetase (UGMDDS), EC 6.3.2.15
   D-Alanyl-D-alanine + ATP + UDP-N-acetylmuramoyl-L-alanyl-D-gamma-glutamyl-meso-2,6-diaminopimelate => ADP + proton + hydrogenphosphate + UDP-N-acetylmuramoyl-L-alanyl-D-glutamyl-meso-2,6-diaminopimeloyl-D-alanyl-D-alanine  (cytoplasm)

28. phospho-N-acetylmuramoyl-pentapeptide-transferase (meso-2,6-diaminopimelate) (PAPPT3), EC 2.7.8.13
   Undecaprenyl phosphate + UDP-N-acetylmuramoyl-L-alanyl-D-glutamyl-meso-2,6-diaminopimeloyl-D-alanyl-D-alanine => Undecaprenyl-diphospho-N-acetylmuramoyl-L-alanyl-D-glutamyl-meso-2,6-diaminopimeloyl-D-alanyl-D-alanine + UMP  (cytoplasm)
   Genes: B350_RS0120480 or WP_003094129.1

29. UDP-N-acetylglucosamine-N-acetylmuramyl-(pentapeptide)pyrophosphoryl-undecaprenol N-acetylglucosamine transferase (UAGPT3), EC 2.4.1.227
   UDP-N-acetyl-alpha-D-glucosamine(2-) + Undecaprenyl-diphospho-N-acetylmuramoyl-L-alanyl-D-glutamyl-meso-2,6-diaminopimeloyl-D-alanyl-D-alanine => proton + Undecaprenyl-diphospho-N-acetylmuramoyl-(N-acetylglucosamine)-L-ala-D-glu-meso-2,6-diaminopimeloyl-D-ala-D-ala + UDP  (cytoplasm)
   Genes: B350_RS0120465 or WP_003103107.1

30. glutamine synthetase (uaagmda) (GLNSP3), EC 6.3.1.2
   ATP + Ammonium + Undecaprenyl-diphospho-N-acetylmuramoyl-(N-acetylglucosamine)-L-ala-D-glu-meso-2,6-diaminopimeloyl-D-ala-D-ala => ADP + proton + hydrogenphosphate + Undecaprenyl-diphospho-N-acetylmuramoyl-(N-acetylglucosamine)-L-alanyl-D-glutaminyl-meso-2,6-diaminopimeloyl-D-alanyl-D-alanine  (cytoplasm)
   Genes: B350_RS0115125

31. Peptidoglycan subunit synthesis (PEPGLY)
   Peptidoglycan polymer (n-1 subunits) + proton + Undecaprenyl-diphospho-N-acetylmuramoyl-(N-acetylglucosamine)-L-ala-D-glu-meso-2,6-diaminopimeloyl-D-ala-D-ala => Peptidoglycan polymer (n subunits) + Carbon dioxide + Undecaprenyl diphosphate  (cytoplasm)
   Genes: B350_RS0114680 or B350_RS0104340

32. undecaprenyl-diphosphatase (UDCPDP), EC 3.6.1.27
   Water + Undecaprenyl diphosphate => proton + hydrogenphosphate + Undecaprenyl phosphate  (cytoplasm)
   Genes: WP_003113476.1 or B350_RS0111845

33. UDP-N-acetylglucosamine:undecaprenylphosphate N-acetylglucosamine -1-phosphate transferase (ACGAMT), EC 2.7.8.33
   UDP-N-acetyl-alpha-D-glucosamine(2-) + Undecaprenyl phosphate => UMP + Undecaprenyl diphospho N-acetyl-glucosamine  (cytoplasm)
   Genes: B350_RS0131930

34. phospho-N-acetylmuramoyl-pentapeptide-transferase (gamma-glutamate) (PAPPT2), EC 2.7.8.13
   UDP-N-acetylmuramoyl-L-alanyl-gamma-D-glutamyl-L-lysyl-D-alanyl-D-alanine + Undecaprenyl phosphate => Undecaprenyl-diphospho-N-acetylmuramoyl-L-alanyl-gamma-D-glutamyl-L-lysyl-D-alanyl-D-alanine + UMP  (cytoplasm)
   Genes: B350_RS0120480 or WP_003094129.1

35. UDP-N-acetylglucosamine-N-acetylmuramyl-(pentapeptide)pyrophosphoryl-undecaprenol N-acetylglucosamine transferase (UAGPT2), EC 2.4.1.227
   Undecaprenyl-diphospho-N-acetylmuramoyl-L-alanyl-gamma-D-glutamyl-L-lysyl-D-alanyl-D-alanine + UDP-N-acetyl-alpha-D-glucosamine(2-) => proton + Undecaprenyl-diphospho-N-acetylmuramoyl-(N-acetylglucosamine)-L-alanyl-gamma-D-glutamyl-L-lysyl-D-alanyl-D-alanine + UDP  (cytoplasm)
   Genes: WP_003103107.1 or B350_RS0120465

36. glutamine synthetase (uaaGgla) (GLNSP2), EC 6.3.1.2
   ATP + Ammonium + Undecaprenyl-diphospho-N-acetylmuramoyl-(N-acetylglucosamine)-L-alanyl-gamma-D-glutamyl-L-lysyl-D-alanyl-D-alanine => ADP + proton + hydrogenphosphate + Undecaprenyl-diphospho-N-acetylmuramoyl-(N-acetylglucosamine)-L-alanyl-D-isoglutaminyl-L-lysyl-D-alanyl-D-alanine  (cytoplasm)
   Genes: B350_RS0115125

37. Undecaprenyl diphosphate synthase (UDCPDPS), EC 2.5.1.31
   Farnesyl diphosphate + 8 Isopentenyl diphosphate => 8 Diphosphate + Undecaprenyl diphosphate  (cytoplasm)
   Genes: B350_RS0128850

38. URFGTT, EC 2.1.1.-
   2-Octaprenyl-6-methoxy-1,4-benzoquinone + S-Adenosyl-L-methionine => 2-Octaprenyl-3-methyl-6-methoxy-1,4-benzoquinone + S-Adenosyl-L-homocysteine + proton  (cytoplasm)
   Genes: 1211113.3.2878_13.peg